One subsystem of Borkfalkia_sp904373255_corn_gapFilled_adapted (ParkinsonLab/Chicken_microbiome), a genome-scale metabolic model of an organism or community that the file does not name: 3 reactions and 1 gene.

1. UDPglucose 4-epimerase, EC 5.1.3.2
   UDP-glucose ⇌ UDP-galactose  (cytosol)
   Genes: k141_150_3827_4831
   MetaNetX MNXR105057

2. UDP-N-acetyl-D-glucosamine 4-epimerase, EC 5.1.3.7
   UDP-N-acetylglucosamine ⇌ UDP-N-acetyl-D-galactosamine  (cytosol)
   Genes: k141_150_3827_4831
   KEGG R00418; MetaNetX MNXR105027

3. dTDPglucose 4-epimerase, EC 5.1.3.2
   dTDPglucose ⇌ dTDP-galactose  (cytosol)
   Genes: k141_150_3827_4831
   KEGG R02984; MetaNetX MNXR107867

Subsystem: UDP-alpha-D-galactose biosynthesis